A KEGG organism pathway
Organism: Methanosarcina mazei Go1 (Prokaryotes > Archaea > Methanobacteriota > Methanosarcina)
Projected from a reference pathway through KEGG orthologs, so not all of it need apply to this organism.

Reaction sequence 1 (genes listed for only part of it)
Step 1: Glycine + NAD+ => ADP-5-ethyl-4-methylthiazole-2-carboxylate. NAD+ + Glycine + Hydrogen sulfide <=> Nicotinamide + ADP-5-ethyl-4-methylthiazole-2-carboxylate + 3 H2O (R12026, EC 2.4.2.59). Catalysed by sulfide-dependent adenosine diphosphate thiazole synthase: MM_0222.
Step 2: ADP-5-ethyl-4-methylthiazole-2-carboxylate => 2-(2-Carboxy-4-methylthiazol-5-yl)ethyl phosphate. Reaction R10711. No gene is listed for this step.
Step 3: New starting compound: Aminoimidazole ribotide => 4-Amino-2-methyl-5-(phosphooxymethyl)pyrimidine. Aminoimidazole ribotide + S-Adenosyl-L-methionine <=> 4-Amino-2-methyl-5-(phosphooxymethyl)pyrimidine + 5'-Deoxyadenosine + L-Methionine + Formate + CO (R03472, EC 4.1.99.17). Catalysed by phosphomethylpyrimidine synthase: thiC (MM_0182), thiC (MM_1025).
Step 4: 4-Amino-2-methyl-5-(phosphooxymethyl)pyrimidine => 4-Amino-5-hydroxymethyl-2-methylpyrimidine diphosphate. ATP + 4-Amino-2-methyl-5-(phosphooxymethyl)pyrimidine <=> ADP + 4-Amino-5-hydroxymethyl-2-methylpyrimidine diphosphate (R04509, EC 2.7.4.7). Catalysed by hydroxymethylpyrimidine kinase / phosphomethylpyrimidine kinase / thiamine-phosphate diphosphorylase: MM_0338.
Step 5: 4-Amino-5-hydroxymethyl-2-methylpyrimidine diphosphate + 2-(2-Carboxy-4-methylthiazol-5-yl)ethyl phosphate => Thiamin monophosphate. 4-Amino-5-hydroxymethyl-2-methylpyrimidine diphosphate + 2-(2-Carboxy-4-methylthiazol-5-yl)ethyl phosphate <=> Thiamin monophosphate + Diphosphate + CO2 (R10712, EC 2.5.1.3). Catalysed by thiamine-phosphate pyrophosphorylase: MM_3235; hydroxymethylpyrimidine kinase / phosphomethylpyrimidine kinase / thiamine-phosphate diphosphorylase: MM_0338.
Step 6: Thiamin monophosphate => Thiamin diphosphate. ATP + Thiamin monophosphate <=> ADP + Thiamin diphosphate (R00617, EC 2.7.4.16). Catalysed by thiamine-monophosphate kinase: MM_1365.

Reaction sequence 2
Step 1: 5-(2-Hydroxyethyl)-4-methylthiazole => 4-Methyl-5-(2-phosphooxyethyl)thiazole. ATP + 5-(2-Hydroxyethyl)-4-methylthiazole <=> ADP + 4-Methyl-5-(2-phosphooxyethyl)thiazole (R04448, EC 2.7.1.50). Catalysed by hydroxyethylthiazole kinase: MM_3234.
Step 2: New starting compound: 4-Amino-5-hydroxymethyl-2-methylpyrimidine => 4-Amino-2-methyl-5-(phosphooxymethyl)pyrimidine. ATP + 4-Amino-5-hydroxymethyl-2-methylpyrimidine <=> ADP + 4-Amino-2-methyl-5-(phosphooxymethyl)pyrimidine (R03471, EC 2.7.1.49). Catalysed by hydroxymethylpyrimidine kinase / phosphomethylpyrimidine kinase / thiamine-phosphate diphosphorylase: MM_0338.
Step 3: 4-Amino-2-methyl-5-(phosphooxymethyl)pyrimidine => 4-Amino-5-hydroxymethyl-2-methylpyrimidine diphosphate. Reaction R04509 (MM_0338), as in step 4 of reaction sequence 1.
Step 4: 4-Amino-5-hydroxymethyl-2-methylpyrimidine diphosphate + 4-Methyl-5-(2-phosphooxyethyl)thiazole => Thiamin monophosphate. 4-Amino-5-hydroxymethyl-2-methylpyrimidine diphosphate + 4-Methyl-5-(2-phosphooxyethyl)thiazole <=> Diphosphate + Thiamin monophosphate (R03223, EC 2.5.1.3). Catalysed by thiamine-phosphate pyrophosphorylase: MM_3235; hydroxymethylpyrimidine kinase / phosphomethylpyrimidine kinase / thiamine-phosphate diphosphorylase: MM_0338.

Further reactions
- Adenylyl-[sulfur-carrier protein] => Thiocarboxy-[sulfur-carrier protein]. [Enzyme]-S-sulfanylcysteine + Adenylyl-[sulfur-carrier protein] + Reduced acceptor <=> AMP + Thiocarboxy-[sulfur-carrier protein] + [Enzyme]-cysteine + Acceptor (R07461, EC 2.8.1.4). Catalysed by tRNA uracil 4-sulfurtransferase: thiI (MM_2517).
- Thiamin monophosphate => Thiamine. Thiamin monophosphate + H2O <=> Thiamine + Orthophosphate (R02135, EC 3.1.3.1, 3.1.3.100). Catalysed by alkaline phosphatase: MM_0572; ribosome biogenesis GTPase / thiamine phosphate phosphatase: MM_2561.
- Thiamin diphosphate => Thiamin monophosphate. Thiamin diphosphate + H2O <=> Thiamin monophosphate + Orthophosphate (R00615, EC 3.6.1.-). Catalysed by ribosome biogenesis GTPase / thiamine phosphate phosphatase: MM_2561.
- Thiamin diphosphate => Thiamin triphosphate. Thiamin diphosphate + ADP <=> Thiamin triphosphate + AMP (R11319, EC 2.7.4.3). Catalysed by adenylate kinase: MM_2148.
- [Enzyme]-cysteine + L-Cysteine => [Enzyme]-S-sulfanylcysteine. [Enzyme]-cysteine + L-Cysteine <=> [Enzyme]-S-sulfanylcysteine + L-Alanine (R07460, EC 2.8.1.7). Catalysed by cysteine desulfurase: MM_0109, MM_1955.

Name of this pathway: Thiamine metabolism - Methanosarcina mazei Go1
KEGG pathway mma00730
Class: Metabolism > Metabolism of cofactors and vitamins

Modules complete in this genome
- Thiamine biosynthesis, archaea, AIR (+ NAD+) => TMP/TPP (M00896)
- Thiamine salvage pathway, HMP/HET => TMP (M00899)
